NP_bin_6_pep (JianfengLiu1/Biohydrogen_GEMs_iMeta): Tyrosine, Tryptophan, and Phenylalanine Metabolism
Organism: an organism or community that the file does not name
16 reactions and 11 genes.
The model file names no subsystems; reactions are grouped by the subsystem or pathway that their identifiers have in BiGG, VMH, KEGG or MetaCyc, so a group may be only a fragment of its pathway.

- D-Erythrose 4-phosphate + H2O + Phosphoenolpyruvate => 2-Dehydro-3-deoxy-D-arabino-heptonate 7-phosphate + Phosphate in the cytosol. 3-deoxy-D-arabino-heptulosonate 7-phosphate synthetase (EC 2.5.1.54), encoded by NP_bin_6_GM000811 or NP_bin_6_GM000833. Rhea 14717, 14718; KEGG R01826; MetaNetX MNXR97218.
- 2-Dehydro-3-deoxy-D-arabino-heptonate 7-phosphate => 3-Dehydroquinate + Phosphate in the cytosol. 3-dehydroquinate synthase (EC 4.2.3.4), encoded by NP_bin_6_GM000813. Rhea 21968, 21969; KEGG R03083; MetaNetX MNXR97447.
- 3-Dehydroquinate => 3-Dehydroshikimate + H2O in the cytosol. 3-dehydroquinate dehydratase, irreversible (EC 4.2.1.10), encoded by NP_bin_6_GM000577 or NP_bin_6_GM001261. Rhea 21096, 21097; KEGG R03084; MetaNetX MNXR97449.
- 3-Dehydroshikimate + H+ + NADPH <=> NADP+ + Shikimate in the cytosol. Shikimate dehydrogenase (EC 1.1.1.25, 1.1.1.282), encoded by NP_bin_6_GM000437. Rhea 17737, 17738; KEGG R02413; MetaNetX MNXR104378.
- ATP + Shikimate => ADP + H+ + Shikimate 5-phosphate in the cytosol. Shikimate kinase (EC 2.7.1.71), encoded by NP_bin_6_GM000438. Rhea 13121, 13122; KEGG R02412; MetaNetX MNXR104379.
- Phosphoenolpyruvate + Shikimate 5-phosphate <=> 5-O-(1-Carboxyvinyl)-3-phosphoshikimate + Phosphate in the cytosol. 3-phosphoshikimate 1-carboxyvinyltransferase (EC 2.5.1.19), encoded by NP_bin_6_GM000814. Rhea 21256, 21257; KEGG R03460; MetaNetX MNXR103226.
- 5-O-(1-Carboxyvinyl)-3-phosphoshikimate => Chorismate + Phosphate in the cytosol. Chorismate synthase (EC 4.2.3.5), no gene assigned. Rhea 21020, 21021; KEGG R01714; MetaNetX MNXR96709.
- Chorismate => Prephenate in the cytosol. Chorismate mutase (EC 5.4.99.5), encoded by NP_bin_6_GM000833. Rhea 13897, 13898; KEGG R01715; MetaNetX MNXR96708.
- NAD+ + Prephenate => 3-(4-Hydroxyphenyl)pyruvate + CO2 + NADH in the cytosol. Prephenate dehydrogenase (EC 1.3.1.12), encoded by NP_bin_6_GM000812. Rhea 13869, 13870; KEGG R01728; MetaNetX MNXR103121.
- 2-Oxoglutarate + L-Tyrosine <=> 3-(4-Hydroxyphenyl)pyruvate + L-Glutamate in the cytosol. Tyrosine transaminase (EC 2.6.1.1, 2.6.1.5, 2.6.1.57, 2.6.1.9), encoded by NP_bin_6_GM000123 or NP_bin_6_GM000690. Rhea 15093, 15094; KEGG R00734; MetaNetX MNXR105000.
- 2-Oxoglutarate + L-Phenylalanine <=> L-Glutamate + Phenylpyruvate in the cytosol. Phenylalanine transaminase (EC 2.6.1.1, 2.6.1.5, 2.6.1.57, 2.6.1.9), encoded by NP_bin_6_GM000123 or NP_bin_6_GM000690. Rhea 25152, 25153; KEGG R00694; MetaNetX MNXR126234.
- H+ + Prephenate => CO2 + H2O + Phenylpyruvate in the cytosol. Prephenate dehydratase (EC 4.2.1.51, 4.2.1.91), no gene assigned. Rhea http://identifiers.org/rhea/21648,http://identifiers.org/rhea/21649,http://identifiers.org/rhea/21650,http://identifiers.org/rhea/21651.
- Anthranilate + 5-Phospho-alpha-D-ribose 1-diphosphate => N-(5-Phospho-D-ribosyl)anthranilate + Diphosphate in the cytosol. Anthranilate phosphoribosyltransferase (EC 2.4.2.18), no gene assigned. Rhea http://identifiers.org/rhea/11768,http://identifiers.org/rhea/11769,http://identifiers.org/rhea/11770,http://identifiers.org/rhea/11771.
- N-(5-Phospho-D-ribosyl)anthranilate => 1-(2-Carboxyphenylamino)-1-deoxy-D-ribulose 5-phosphate in the cytosol. Phosphoribosylanthranilate isomerase (irreversible) (EC 5.3.1.24), no gene assigned. Rhea http://identifiers.org/rhea/21540,http://identifiers.org/rhea/21541,http://identifiers.org/rhea/21542,http://identifiers.org/rhea/21543.
- 1-(2-Carboxyphenylamino)-1-deoxy-D-ribulose 5-phosphate + H+ => C'-(3-Indolyl)-glycerol 3-phosphate + CO2 + H2O in the cytosol. Indole-3-glycerol-phosphate synthase (EC 4.1.1.48), no gene assigned. Rhea http://identifiers.org/rhea/23476,http://identifiers.org/rhea/23477,http://identifiers.org/rhea/23478,http://identifiers.org/rhea/23479.
- C'-(3-Indolyl)-glycerol 3-phosphate + L-Serine => Glyceraldehyde 3-phosphate + H2O + L-Tryptophan in the cytosol. Tryptophan synthase (indoleglycerol phosphate) (EC 4.2.1.20), no gene assigned. Rhea http://identifiers.org/rhea/10532,http://identifiers.org/rhea/10533,http://identifiers.org/rhea/10534,http://identifiers.org/rhea/10535.